Riboflavin metabolism in Saccharomyces cerevisiae S288C
Subsystem of AL3-h (cdanielmachado/yeast_36_strains), a genome-scale metabolic model of Saccharomyces cerevisiae S288C. It holds 6 reactions and 6 genes.
The model file names no subsystems; reactions are grouped by the subsystem or pathway that their identifiers have in BiGG, VMH, KEGG or MetaCyc, so a group may be only a fragment of its pathway.

1. Acid phosphatase  extracellular  secreted, EC 3.1.3.102, 3.1.3.2
   FMN + H2O -> Phosphate + Riboflavin  (extracellular space)
   Genes: PHO5 or PHO11

2. GTP cyclohydrolase II
   GTP + 3 H2O -> 2 5 Diamino 6 hydroxy 4 5 phosphoribosylamino pyrimidine + Formate + 2 H+ + Diphosphate  (cytosol)
   Genes: RIB1

3. 2 5 diamino 6 ribosylamino 4 3H  pyrimidinone 5  phosphate reductase  nadph
   2 5 Diamino 6 hydroxy 4 5 phosphoribosylamino pyrimidine + H+ + NADPH -> 2 5 diamino 6 ribitylamino 4 3H pyrimidinone 5 phosphate + NADP+  (cytosol)
   Genes: RIB7

4. 2 5 diamino 6 ribitylamino 4 3H  pyrimidinone 5  phosphate deaminase
   2 5 diamino 6 ribitylamino 4 3H pyrimidinone 5 phosphate + H2O + H+ -> 5-Amino-6-(5'-phosphoribitylamino)uracil + Ammonium  (cytosol)
   Genes: RIB2

5. Riboflavin kinase  mitochondrial, EC 2.7.1.26
   ATP + Riboflavin -> ADP + FMN + H+  (mitochondria)
   Genes: FMN1

6. FMN adenylyltransferase, EC 2.7.7.2
   ATP + FMN + H+ -> FAD + Diphosphate  (mitochondria)